PRPP Biosynthesis (SMP0436581)

Organism: Escherichia coli O111:H- str. 11128
Category: Metabolite Pathway / Metabolic
Propagated by homology from SMP0000926

Summary:
The biosynthesis of phosphoribosyl pyrophosphate begins as a product of the pentose phosphate and D-ribose 5-phosphate interaction. When catalyzed with a phosphopentomutase, the product is a ribose 1-phosphate. Ribose 1-phosphate can interact spontaneously with ATP resulting in a release of hydrogen ion, ADP and a ribose 1,5-biphosphate. Ribose 1,5-biphosphate is then phosphorylated through a ribose 1,5-bisphosphokinase resulting in the release of ADP and phosphoribosyl pyrophosphate. Phosphoribosyl pyrophosphate will then participate in the purine nucleotides de novo biosynthesis pathway. Alternatively pentose phosphate and D-ribose 5-phosphate's interaction can be phosphorylated through an ATP driven ribose-phosphate diphosphokinase resulting in a release of a hydrogen ion, an AMP and a phosphoribosyl pyrophosphate which will again participate in the purine nucleotides de novo biosynthesis pathway.